DNA replication - Paraburkholderia phytofirmans OLGA172
KEGG pathway buz03030
Organism: Paraburkholderia phytofirmans OLGA172 (Prokaryotes > Bacteria > Betaproteobacteria > Paraburkholderia)
Derived from the reference map by orthology, which does not show that the pathway is active here.
Class: Genetic Information Processing > Replication and repair

A complex network of interacting proteins and enzymes is required for DNA replication. Generally, DNA replication follows a multistep enzymatic pathway. At the DNA replication fork, a DNA helicase (DnaB or MCM complex) precedes the DNA synthetic machinery and unwinds the duplex parental DNA in cooperation with the SSB or RPA. On the leading strand, replication occurs continuously in a 5 to 3 direction, whereas on the lagging strand, DNA replication occurs discontinuously by synthesis and joining of short Okazaki fragments. In prokaryotes, the leading strand replication apparatus consists of a DNA polymerase (pol III core), a sliding clamp (beta), and a clamp loader (gamma delta complex). The DNA primase (DnaG) is needed to form RNA primers. Normally, during replication of the lagging-strand DNA template, an RNA primer is removed either by an RNase H or by the 5 to 3 exonuclease activity of DNA pol I, and the DNA ligase joins the Okazaki fragments. In eukaryotes, three DNA polymerases (alpha, delta, and epsilon) have been identified. DNA primase forms a permanent complex with DNA polymerase alpha. PCNA and RFC function as a clamp and a clamp loader. FEN 1 and RNase H1 remove the RNA from the Okazaki fragments and DNA ligase I joins the DNA.

Genes:
* AYM40_14495: DNA polymerase III subunit epsilon [K02342; EC 2.7.7.7]
* AYM40_15460: DNA polymerase III subunit epsilon [K02342; EC 2.7.7.7]
* dnaE (AYM40_04575): DNA polymerase III subunit alpha [K02337; EC 2.7.7.7]
* AYM40_11425: DNA polymerase III subunit gamma/tau [K02343; EC 2.7.7.7]
* AYM40_10920: DNA polymerase III subunit delta' [K02341; EC 2.7.7.7]
* AYM40_17605: DNA polymerase III subunit delta [K02340; EC 2.7.7.7]
* AYM40_03695: DNA polymerase III subunit chi [K02339; EC 2.7.7.7]
* AYM40_00010: DNA polymerase III subunit beta [K02338; EC 2.7.7.7]
* AYM40_15585: hypothetical protein [K02314; EC 5.6.2.3]
* AYM40_09385: replicative DNA helicase [K02314; EC 5.6.2.3]
* AYM40_22485: DNA primase [K02316; EC 2.7.7.101]
* AYM40_01790: single-stranded DNA-binding protein [K03111]
* rnhA (AYM40_14490): ribonuclease HI [K03469; EC 3.1.26.4]
* AYM40_12650: ribonuclease HII [K03470; EC 3.1.26.4]
* AYM40_22420: DNA polymerase I [K02335; EC 2.7.7.7]
* ligA (AYM40_12745): DNA ligase (NAD(+)) LigA [K01972; EC 6.5.1.2]
